1382922.3 (emmamglass/PATHGENN): genome-scale metabolic model of Helicobacter pylori oki128
File 1382922.3.sbml in the GitHub repository emmamglass/PATHGENN.

The model has 782 reactions, 871 metabolites and 454 genes. Metabolites by compartment: cytosol 818, extracellular 53.
The model file names no subsystems; reactions are grouped by the subsystem or pathway that their identifiers have in BiGG, VMH, KEGG or MetaCyc, so a group may be only a fragment of its pathway.

Subsystems (reactions, genes):
- Reactions with no subsystem: 78, 61
- Purine metabolism: 59, 41
- Exchange and demand reactions: 54, 0
- Transport: 45, 0
- Pyrimidine metabolism: 41, 34
- Fatty acid biosynthesis: 39, 11
- Lipopolysaccharide biosynthesis: 19, 18
- Cysteine and methionine metabolism: 18, 25
- Phenylalanine, tyrosine and tryptophan biosynthesis: 18, 21
- Ubiquinone and other terpenoid-quinone biosynthesis: 18, 12
- Arginine and proline metabolism: 17, 14
- Amino sugar and nucleotide sugar metabolism: 17, 13
- Glycine, serine and threonine metabolism: 17, 17
- Folate biosynthesis: 16, 14
- Glycolysis / Gluconeogenesis: 16, 21
- Glycerophospholipid metabolism: 15, 10
- Alanine, aspartate and glutamate metabolism: 14, 14
- Pentose phosphate pathway: 14, 15
- Porphyrin and chlorophyll metabolism: 13, 14
- Thiamine metabolism: 10, 8
- Nicotinate and nicotinamide metabolism: 10, 11
- Terpenoid backbone biosynthesis: 10, 9
- Lysine biosynthesis: 10, 11
- Pantothenate and CoA biosynthesis: 10, 7
- Glutathione metabolism: 9, 5
- Riboflavin metabolism: 8, 6
- Valine, leucine and isoleucine degradation: 7, 2
- Fructose and mannose metabolism: 7, 7
- Citrate cycle (TCA cycle): 7, 8
- Valine, leucine and isoleucine biosynthesis: 7, 1
- Selenocompound metabolism: 6, 13
- Peptidoglycan biosynthesis: 6, 8
- Glyoxylate and dicarboxylate metabolism: 6, 11
- Pyruvate metabolism: 6, 7
- Phenylalanine metabolism: 6, 6
- Biotin metabolism: 6, 5
- Propanoate metabolism: 6, 9
- Methane metabolism: 5, 5
- Vitamin B6 metabolism: 4, 4
- Nitrogen metabolism: 4, 7
- Starch and sucrose metabolism: 4, 3
- Drug metabolism - other enzymes: 4, 4
- One carbon pool by folate: 4, 4
- Sulfur metabolism: 4, 3
- Aminobenzoate degradation: 4, 5
- Glycerolipid metabolism: 4, 4
- D-Glutamine and D-glutamate metabolism: 3, 3
- Drug metabolism - cytochrome P450: 3, 1
- Ether lipid metabolism: 3, 2
- Taurine and hypotaurine metabolism: 3, 3
- Monoterpenoid biosynthesis: 3, 1
- Nitrotoluene degradation: 3, 2
- Aminoacyl-tRNA biosynthesis: 2, 3
- Chloroalkane and chloroalkene degradation: 2, 3
- Tryptophan metabolism: 2, 4
- Carbon fixation in photosynthetic organisms: 2, 3
- Naphthalene degradation: 2, 1
- Fatty Acid Degradation: 2, 2
- Streptomycin biosynthesis: 2, 2
- D-Alanine metabolism: 2, 2
- molybdenum cofactor biosynthesis: 2, 3
- Phenylpropanoid biosynthesis: 2, 1
- beta-Alanine metabolism: 2, 3
- Cyanoamino acid metabolism: 2, 2
- archaetidylserine and archaetidylethanolamine biosynthesis: 2, 0
- benzoyl-CoA degradation I (aerobic): 1, 1
- cyanate degradation: 1, 4
- Biosynthesis of ansamycins: 1, 2
- Metabolism of xenobiotics by cytochrome P450: 1, 1
- Tyrosine metabolism: 1, 1
- Retinol metabolism: 1, 1
- Inositol phosphate metabolism: 1, 1
- trehalose degradation I (low osmolarity): 1, 1
- Styrene degradation: 1, 2
- Kdo transfer to lipid IVA III (Chlamydia): 1, 3
- Benzoate degradation: 1, 1
- Xylene degradation: 1, 1
- beta-alanine biosynthesis II: 1, 2
- Biosynthesis of unsaturated fatty acids: 1, 2
- enterobacterial common antigen biosynthesis: 1, 1
- S-methyl-5'-thioadenosine degradation III: 1, 1
- Galactose metabolism: 1, 1
- Fatty acid elongation: 1, 1
- Glycosphingolipid biosynthesis - ganglio series: 1, 1
- Synthesis and degradation of ketone bodies: 1, 3
- Limonene and pinene degradation: 1, 1
- Sphingolipid metabolism: 1, 1
- Steroid hormone biosynthesis: 1, 1
- superpathway of (Kdo)2-lipid A biosynthesis: 1, 1
- superpathway of seleno-compound metabolism: 1, 1
- base-degraded thiamine salvage: 1, 1
- Pentose and glucuronate interconversions: 1, 1
- nitrogen fixation II (flavodoxin): 1, 0
- L-methionine biosynthesis IV (archaea): 1, 0
- oxalate degradation I: 1, 0
- nitrate reduction I (denitrification): 1, 0
- nitrogen fixation I (ferredoxin): 1, 0
- L-lysine biosynthesis I: 1, 0
- nitrite-dependent anaerobic methane oxidation: 1, 0
- iron reduction and absorption: 1, 0
- 1,3-propanediol biosynthesis (engineered): 1, 0

Biomass reaction Biomass Reaction: 0.4 Protein biosynthesis + 0.15 RNA transcription + 0.05 DNA replication + 0.05 Lipid + 0.2 Cofactor Pool + 20 H2O + 20 ATP => Biomass + 20 ADP + 20 Phosphate